Aminosugar metabolism in Helicobacter pylori CPY1662
Subsystem of AGORA2 Helicobacter pylori CPY1662, a genome-scale metabolic model of Helicobacter pylori CPY1662, version 2.01. It holds 8 reactions and 10 genes.
Reactions are grouped by the subsystem they have in other AGORA2 strains.

1. Phosphoacetylglucosamine Mutase (ACGAMPM), EC 5.4.2.3
   N-acetyl-D-glucosamine 6-phosphate(2-) ⇌ N-Acetyl-D-glucosamine 1-phosphate  (cytoplasm)
   Genes: WP_001920021.1 or HPCPY1662_RS08115

2. UDP-N-Acetylglucosamine Diphosphorylase (UAGDP), EC 2.7.7.23
   N-Acetyl-D-glucosamine 1-phosphate + H+ + UTP → Diphosphate + UDP-N-acetyl-alpha-D-glucosamine(2-)  (cytoplasm)
   Genes: 992015.3.166_5_4.peg

3. UDP-N-Acetylglucosamine 4-Epimerase (UAG4E), EC 5.1.3.7
   UDP-N-acetyl-alpha-D-glucosamine(2-) ⇌ UDP-N-acetyl-D-galactosamine(2-)  (cytoplasm)
   Genes: HPCPY1662_RS07685

4. UDP-N-acetylglucosamine acyltransferase (UAGAAT), EC 2.3.1.129
   (R)-3-Hydroxytetradecanoyl-[acyl-carrier protein] + UDP-N-acetyl-alpha-D-glucosamine(2-) ⇌ acyl carrier protein + UDP-3-O-(3-hydroxytetradecanoyl)-N-acetylglucosamine  (cytoplasm)
   Genes: HPCPY1662_RS10010 or WP_001920330.1

5. UDP-N-acetylglucosamine 1-carboxyvinyltransferase (EC 2.5.1.7) (UAGCVT_r)
   Phosphoenolpyruvate + UDP-N-acetyl-alpha-D-glucosamine(2-) ⇌ phosphate + UDP-N-acetyl-3-O-(1-carboxyvinyl)-D-glucosamine  (cytoplasm)
   Genes: HPCPY1662_RS06980 or WP_001919821.1

6. CMP Sialic Acid Synthase (CMPSAS), EC 2.7.7.43
   N-acetylneuraminate + CTP → CMP-N-acetyl-beta-neuraminate(2-) + Diphosphate  (cytoplasm)
   Genes: HPCPY1662_RS04750

7. UDPglucosamine 4-epimerase (G4E)
   UDP-glucosamine ⇌ UDP-galactosamine  (cytoplasm)
   Genes: HPCPY1662_RS07685

8. Glutamine-Fructose-6-Phosphate Transaminase (GF6PTA), EC 2.6.1.16
   D-Fructose 6-phosphate + L-glutamine → D-Glucosamine 6-phosphate + L-glutamate  (cytoplasm)
   Genes: 992015.3.1513.peg